UDP-N-acetyl-alpha-D-mannosaminouronate biosynthesis in an organism or community that the file does not name
Subsystem of filtered-Reactions.tbl (DriesClose/Validation-PaRMMoSaHN), a genome-scale metabolic model of an organism or community that the file does not name. It holds 3 reactions and 1 gene.

- H2O + UDP-N-acetylglucosamine -> UDP + N-Acetyl-D-mannosamine in the cytosol. UDP-N-acetyl-D-glucosamine 2-epimerase (EC 5.1.3.14), encoded by EGBHEG_24720.
- UDP-N-acetylglucosamine <-> UDP-N-acetyl-D-mannosamine in the cytosol. UDP-N-acetyl-D-glucosamine 2-epimerase (EC 5.1.3.14), encoded by EGBHEG_24720.
- H2O + UDP-N-acetyl-D-mannosamine -> UDP + N-Acetyl-D-mannosamine in the cytosol. N-acetyl-D-mannosamine N-acetylmannosaminohydrolase (EC 5.1.3.14), encoded by EGBHEG_24720.